Fatty acid biosynthesis in Anaeromyxobacter dehalogenans 2CP-1
Subsystem of KBase model GCF_000022145.1, a genome-scale metabolic model of Anaeromyxobacter dehalogenans 2CP-1. It holds 37 reactions and 21 genes.
The model file names no subsystems; reactions are grouped by the subsystem or pathway that their identifiers have in BiGG, VMH, KEGG or MetaCyc, so a group may be only a fragment of its pathway.

1. Butyryl-[acyl-carrier protein]:malonyl-CoA C-acyltransferase(decarboxylating, oxoacyl- and enoyl-reducing and thioester-hydrolysing) (rxn05353_c0), EC 1.3.1.10
   NADPH + 2 H+ + But-2-enoyl-[acyl-carrier protein] => NADP + Butyryl-ACP  (cytosol)
   Genes: A2CP1_RS16770

2. butyryl-[acyl-carrier protein]:malonyl-[acyl-carrier-protein] C-acyltransferase (decarboxylating) (rxn05346_c0), EC 2.3.1.179, 2.3.1.180, 2.3.1.41
   Butyryl-ACP + Malonyl-acyl-carrierprotein- => CO2 + 3-Oxohexanoyl-[acp] + ACP  (cytosol)
   Genes: A2CP1_RS00030 and A2CP1_RS14805 and A2CP1_RS14785

3. (3R)-3-Hydroxyhexanoyl-[acyl-carrier-protein]:NADP+ oxidoreductase (rxn05337_c0), EC 1.1.1.100, 2.3.1.85, 2.3.1.86
   NADP + D-3-Hydroxyhexanoyl-[acp] <=> NADPH + 3-Oxohexanoyl-[acp]  (cytosol)
   Genes: A2CP1_RS14795 and A2CP1_RS02885 and A2CP1_RS17035 and A2CP1_RS13810

4. [Acyl-carrier-protein] acetyltransferase (rxn05458_c0)
   CoA + H+ + hexadecanoyl-acp <=> Palmitoyl-CoA + ACP  (cytosol)
   Genes: A2CP1_RS14800

5. Malonyl-CoA:[acyl-carrier-protein] S-malonyltransferase (rxn05465_c0), EC 2.3.1.39, 2.3.1.85, 2.3.1.86
   H+ + Malonyl-CoA + ACP <=> CoA + Malonyl-acyl-carrierprotein-  (cytosol)
   Genes: A2CP1_RS14800

6. hexanoyl-[acyl-carrier protein]:malonyl-[acyl-carrier-protein] C-acyltransferase (decarboxylating) (rxn05350_c0), EC 2.3.1.179, 2.3.1.180, 2.3.1.41
   H+ + Hexanoyl-ACP + Malonyl-acyl-carrierprotein- => CO2 + 3-oxooctanoyl-acp + ACP  (cytosol)
   Genes: A2CP1_RS00030 and A2CP1_RS14805 and A2CP1_RS14785

7. (3R)-3-Hydroxyoctanoyl-[acyl-carrier-protein]:NADP+ oxidoreductase (rxn05341_c0), EC 1.1.1.100, 2.3.1.85, 2.3.1.86
   NADP + (R)-3-Hydroxyoctanoyl-[acyl-carrier protein] <=> NADPH + H+ + 3-oxooctanoyl-acp  (cytosol)
   Genes: A2CP1_RS14795 and A2CP1_RS02885 and A2CP1_RS17035 and A2CP1_RS13810

8. acetyl-CoA:[acyl-carrier-protein] S-acetyltransferase (rxn05349_c0), EC 2.3.1.179, 2.3.1.180, 2.3.1.38
   Acetyl-CoA + ACP <=> CoA + Acetyl-ACP  (cytosol)
   Genes: A2CP1_RS00030 and A2CP1_RS14805 and A2CP1_RS14785

9. Acyl-[acyl-carrier-protein]:malonyl-[acyl-carrier-protein] C-acyltransferase (decarboxylating) (rxn05347_c0), EC 2.3.1.179, 2.3.1.180, 2.3.1.41
   Malonyl-acyl-carrierprotein- + Acetyl-ACP => CO2 + Acetoacetyl-ACP + ACP  (cytosol)
   Genes: A2CP1_RS00030 and A2CP1_RS14805 and A2CP1_RS14785

10. (3R)-3-Hydroxybutanoyl-[acyl-carrier protein]:NADP+ oxidoreductase (rxn05339_c0), EC 1.1.1.100, 2.3.1.85, 2.3.1.86
   NADP + (R)-3-Hydroxybutanoyl-[acyl-carrier protein] <=> NADPH + Acetoacetyl-ACP  (cytosol)
   Genes: A2CP1_RS14795 and A2CP1_RS02885 and A2CP1_RS17035 and A2CP1_RS13810

11. fatty-acyl-ACP synthase (n-C14:0ACP), mitochondrial (rxn09436_c0)
   H2O + 2 NADP + CO2 + Myristoyl-ACP + ACP => 2 NADPH + 2 H+ + Dodecanoyl-ACP + Malonyl-acyl-carrierprotein-  (cytosol)

12. dodecanoyl-[acyl-carrier-protein]:malonyl-[acyl-carrier-protein] C-acyltransferase (decarboxylating) (rxn05345_c0), EC 2.3.1.179, 2.3.1.180, 2.3.1.41
   Dodecanoyl-ACP + Malonyl-acyl-carrierprotein- => CO2 + 3-oxotetradecanoyl-acp + ACP  (cytosol)
   Genes: A2CP1_RS00030 and A2CP1_RS14805 and A2CP1_RS14785

13. (3R)-3-Hydroxytetradecanoyl-[acyl-carrier-protein]:NADP+ oxidoreductase (rxn05342_c0), EC 1.1.1.100, 2.3.1.85, 2.3.1.86
   NADP + HMA <=> NADPH + 3-oxotetradecanoyl-acp  (cytosol)
   Genes: A2CP1_RS14795 and A2CP1_RS02885 and A2CP1_RS17035 and A2CP1_RS13810

14. Decanoyl-[acyl-carrier protein]:malonyl-[acyl-carrier-protein] C-acyltransferase (decarboxylating) (rxn05348_c0), EC 2.3.1.179, 2.3.1.180, 2.3.1.41
   Decanoyl-ACP + Malonyl-acyl-carrierprotein- => CO2 + 3-oxododecanoyl-acp + ACP  (cytosol)
   Genes: A2CP1_RS00030 and A2CP1_RS14805 and A2CP1_RS14785

15. (3R)-3-Hydroxydodecanoyl-[acyl-carrier-protein]:NADP+ oxidoreductase (rxn05340_c0), EC 1.1.1.100, 2.3.1.85, 2.3.1.86
   NADP + D-3-Hydroxydodecanoyl-[acp] <=> NADPH + 3-oxododecanoyl-acp  (cytosol)
   Genes: A2CP1_RS14795 and A2CP1_RS02885 and A2CP1_RS17035 and A2CP1_RS13810

16. Tetradecanoyl-[acyl-carrier protein]:malonyl-[acyl-carrier-protein] C-acyltransferase (decarboxylating) (rxn05344_c0), EC 2.3.1.179, 2.3.1.180, 2.3.1.41
   Myristoyl-ACP + Malonyl-acyl-carrierprotein- => CO2 + 3-oxohexadecanoyl-acp + ACP  (cytosol)
   Genes: A2CP1_RS00030 and A2CP1_RS14805 and A2CP1_RS14785

17. (3R)-3-Hydroxypalmitoyl-[acyl-carrier-protein]:NADP+ oxidoreductase (rxn05336_c0), EC 1.1.1.100, 2.3.1.85, 2.3.1.86
   NADP + R-3-hydroxypalmitoyl-acyl-carrierprotein- <=> NADPH + 3-oxohexadecanoyl-acp  (cytosol)
   Genes: A2CP1_RS14795 and A2CP1_RS02885 and A2CP1_RS17035 and A2CP1_RS13810

18. Octanoyl-[acyl-carrier protein]:malonyl-[acyl-carrier-protein] C-acyltransferase (decarboxylating) (rxn05343_c0), EC 2.3.1.179, 2.3.1.180, 2.3.1.41
   Octanoyl-ACP + Malonyl-acyl-carrierprotein- => CO2 + 3-oxodecanoyl-acp + ACP  (cytosol)
   Genes: A2CP1_RS00030 and A2CP1_RS14805 and A2CP1_RS14785

19. (3R)-3-Hydroxydecanoyl-[acyl-carrier-protein]:NADP+ oxidoreductase (rxn05338_c0), EC 1.1.1.100, 2.3.1.85, 2.3.1.86
   NADP + (R)-3-Hydroxydecanoyl-[acyl-carrier protein] <=> NADPH + H+ + 3-oxodecanoyl-acp  (cytosol)
   Genes: A2CP1_RS14795 and A2CP1_RS02885 and A2CP1_RS17035 and A2CP1_RS13810

20. biotin-carboxyl-carrier-protein:carbon-dioxide ligase (ADP-forming) (rxn06672_c0), EC 6.3.4.14
   ATP + H2CO3 + Holo-[carboxylase] <=> ADP + Phosphate + H+ + Carboxybiotin-carboxyl-carrier protein  (cytosol)
   Genes: A2CP1_RS01390 and A2CP1_RS03410 and A2CP1_RS07890 and A2CP1_RS03405

21. Dodecanoyl-[acyl-carrier protein]:malonyl-CoA C-acyltransferase(decarboxylating, oxoacyl- and enoyl-reducing) (rxn05324_c0), EC 1.3.1.9, 2.3.1.86
   NADH + 2 H+ + (2E)-Dodecenoyl-[acp] => NAD + Dodecanoyl-ACP  (cytosol)
   Genes: A2CP1_RS18295

22. Tetradecanoyl-[acyl-carrier protein]:malonyl-CoA C-acyltransferase(decarboxylating, oxoacyl- and enoyl-reducing and thioester-hydrolysing) (rxn05351_c0), EC 1.3.1.10, 2.3.1.85
   NADPH + 2 H+ + (2E)-Tetradecenoyl-[acp] => NADP + Myristoyl-ACP  (cytosol)
   Genes: A2CP1_RS16770

23. Decanoyl-[acyl-carrier protein]:malonyl-CoA C-acyltransferase(decarboxylating, oxoacyl- and enoyl-reducing) (rxn05327_c0), EC 1.3.1.9, 2.3.1.86
   NADH + 2 H+ + (2E)-Decenoyl-[acp] => NAD + Decanoyl-ACP  (cytosol)
   Genes: A2CP1_RS18295

24. Decanoyl-[acyl-carrier protein]:malonyl-CoA C-acyltransferase(decarboxylating, oxoacyl- and enoyl-reducing and thioester-hydrolysing) (rxn05356_c0), EC 1.3.1.10, 2.3.1.85
   NADPH + 2 H+ + (2E)-Decenoyl-[acp] => NADP + Decanoyl-ACP  (cytosol)
   Genes: A2CP1_RS16770

25. Butyryl-[acyl-carrier protein]:malonyl-CoA C-acyltransferase(decarboxylating, oxoacyl- and enoyl-reducing) (rxn05322_c0), EC 1.3.1.9, 2.3.1.86
   NADH + 2 H+ + But-2-enoyl-[acyl-carrier protein] => NAD + Butyryl-ACP  (cytosol)
   Genes: A2CP1_RS18295

26. rxn07579 (rxn07579_c0), EC 1.3.1.-, 1.3.1.9
   NADH + H+ + (2E)-Octadecenoyl-[acp] <=> NAD + Stearoyl-[acyl-carrier protein]  (cytosol)
   Genes: A2CP1_RS18295

27. fatty-acid--CoA ligase (hexadecenoate), peroxisomal (rxn09450_c0)
   ATP + CoA + hexadecenoate => PPi + AMP + Hexadecenoyl-CoA  (cytosol)
   Genes: A2CP1_RS16160 and A2CP1_RS06635 and A2CP1_RS04885 and A2CP1_RS08130 and A2CP1_RS08035 and A2CP1_RS12645 and A2CP1_RS15590

28. Hexanoyl-[acyl-carrier protein]:oxoacyl- and enoyl-reducing and thioester-hydrolysing) (rxn05357_c0), EC 1.3.1.10, 1.3.1.39, 2.3.1.85
   NADPH + H+ + (2E)-Hexenoyl-[acp] => NADP + Hexanoyl-ACP  (cytosol)
   Genes: A2CP1_RS16770

29. Octanoyl-[acyl-carrier protein]:malonyl-CoA C-acyltransferase(decarboxylating, oxoacyl- and enoyl-reducing) (rxn05325_c0), EC 1.3.1.9, 2.3.1.86
   NADH + H+ + (2E)-Octenoyl-[acp] => NAD + Octanoyl-ACP  (cytosol)
   Genes: A2CP1_RS18295

30. Palmitate:CoA ligase (AMP-forming) (rxn00947_c0), EC 6.2.1.3
   ATP + CoA + Palmitate => PPi + AMP + H+ + Palmitoyl-CoA  (cytosol)
   Genes: A2CP1_RS16160 and A2CP1_RS06635 and A2CP1_RS04885 and A2CP1_RS08130 and A2CP1_RS08035 and A2CP1_RS12645 and A2CP1_RS15590

31. Hexadecanoyl-[acyl-carrier protein:malonyl-CoA C-acyltransferase(decarboxylating, oxoacyl- and enoyl-reducing and thioester-hydrolysing) (rxn05354_c0), EC 1.3.1.10, 2.3.1.85
   NADPH + H+ + (2E)-Hexadecenoyl-[acp] => NADP + hexadecanoyl-acp  (cytosol)
   Genes: A2CP1_RS16770

32. Acetyl-CoA:carbon-dioxide ligase (ADP-forming) (rxn00533_c0), EC 6.4.1.2
   ATP + Acetyl-CoA + H2CO3 <=> ADP + Phosphate + H+ + Malonyl-CoA  (cytosol)
   Genes: A2CP1_RS01390

33. Dodecanoyl-[acyl-carrier protein]: malonyl-CoA C-acyltransferase(decarboxylating, oxoacyl- and enoyl-reducing and thioester-hydrolysing) (rxn05355_c0), EC 1.3.1.10, 1.3.1.39, 2.3.1.85
   NADPH + 2 H+ + (2E)-Dodecenoyl-[acp] => NADP + Dodecanoyl-ACP  (cytosol)
   Genes: A2CP1_RS16770

34. Hexadecanoyl-[acyl-carrier protein]:malonyl-CoA C-acyltransferase(decarboxylating, oxoacyl- and enoyl-reducing) (rxn05328_c0), EC 1.3.1.9, 2.3.1.86
   NADH + H+ + (2E)-Hexadecenoyl-[acp] => NAD + hexadecanoyl-acp  (cytosol)
   Genes: A2CP1_RS18295

35. Tetradecanoyl-[acyl-carrier protein]:malonyl-CoA C-acyltransferase(decarboxylating, oxoacyl- and enoyl-reducing) (rxn05323_c0), EC 1.3.1.9, 2.3.1.86
   NADH + 2 H+ + (2E)-Tetradecenoyl-[acp] => NAD + Myristoyl-ACP  (cytosol)
   Genes: A2CP1_RS18295

36. Octanoyl-[acyl-carrier protein]:malonyl-CoA C-acyltransferase(decarboxylating, oxoacyl- and enoyl-reducing and thioester-hydrolysing) (rxn05352_c0), EC 1.3.1.10, 1.3.1.39, 2.3.1.85
   NADPH + H+ + (2E)-Octenoyl-[acp] => NADP + Octanoyl-ACP  (cytosol)
   Genes: A2CP1_RS16770

37. Hexanoyl-[acyl-carrier protein]:malonyl-CoA C-acyltransferase(decarboxylating, oxoacyl- and enoyl-reducing) (rxn05326_c0), EC 1.3.1.9, 2.3.1.86
   NADH + H+ + (2E)-Hexenoyl-[acp] => NAD + Hexanoyl-ACP  (cytosol)
   Genes: A2CP1_RS18295